# Metabolic pathways - Sphingomonas suaedae (part 5 of 7)
KEGG pathway ssua01100
Organism: Sphingomonas suaedae (Prokaryotes > Bacteria > Alphaproteobacteria > Sphingomonas)
Projected from a reference pathway through KEGG orthologs, so not all of it need apply to this organism.

Further reactions:
  trans-Cinnamate <=> cis-3-(3-Carboxyethenyl)-3,5-cyclohexadiene-1,2-diol. trans-Cinnamate + Oxygen + NADH + H+ <=> cis-3-(3-Carboxyethenyl)-3,5-cyclohexadiene-1,2-diol + NAD+ (R06783, EC 1.14.12.19). Catalysed by 3-phenylpropionate/trans-cinnamate dioxygenase ferredoxin reductase component: FPZ54_06090.
  2-(1,2-Epoxy-1,2-dihydrophenyl)acetyl-CoA <=> 2-Oxepin-2(3H)-ylideneacetyl-CoA (R09837, EC 5.3.3.18). Catalysed by 2-(1,2-epoxy-1,2-dihydrophenyl)acetyl-CoA isomerase: FPZ54_01480.
  3-Oxo-5,6-dehydrosuberyl-CoA <=> 5-Carboxy-2-pentenoyl-CoA. 3-Oxo-5,6-dehydrosuberyl-CoA + CoA <=> 5-Carboxy-2-pentenoyl-CoA + Acetyl-CoA (R09839, EC 2.3.1.223). Catalysed by 2-(1,2-epoxy-1,2-dihydrophenyl)acetyl-CoA isomerase: FPZ54_01480.
  5-Carboxy-2-pentenoyl-CoA <=> (3S)-3-Hydroxyadipyl-CoA. 5-Carboxy-2-pentenoyl-CoA + H2O <=> (3S)-3-Hydroxyadipyl-CoA (R06942, EC 4.2.1.17). Catalysed by enoyl-CoA hydratase: FPZ54_00915.
  (3S)-3-Hydroxyadipyl-CoA <=> 3-Oxoadipyl-CoA. (3S)-3-Hydroxyadipyl-CoA + NAD+ <=> 3-Oxoadipyl-CoA + NADH + H+ (R06941, EC 1.1.1.157). Catalysed by 3-hydroxybutyryl-CoA dehydrogenase: FPZ54_12615, FPZ54_17630.
  3-Oxoadipyl-CoA <=> Succinyl-CoA. Succinyl-CoA + Acetyl-CoA <=> CoA + 3-Oxoadipyl-CoA (R00829, EC 2.3.1.16). Catalysed by acetyl-CoA acyltransferase: FPZ54_14760, FPZ54_18705.
  Coproporphyrin III <=> Fe-coproporphyrin III. Fe-coproporphyrin III + 2 H+ <=> Coproporphyrin III + Fe2+ (R11329, EC 4.99.1.9). Catalysed by protoporphyrin/coproporphyrin ferrochelatase: FPZ54_11305.
  L-Tryptophan <=> L-Formylkynurenine. L-Tryptophan + Oxygen <=> L-Formylkynurenine (R00678, EC 1.13.11.11). Catalysed by tryptophan 2,3-dioxygenase: FPZ54_18445.
  (Z)-But-2-ene-1,2,3-tricarboxylate <=> (2S,3R)-3-Hydroxybutane-1,2,3-tricarboxylate. (2S,3R)-3-Hydroxybutane-1,2,3-tricarboxylate <=> (Z)-But-2-ene-1,2,3-tricarboxylate + H2O (R04425, EC 4.2.1.99). Catalysed by aconitate hydratase A / 2-methylisocitrate dehydratase: acnA.
  (2S,3R)-3-Hydroxybutane-1,2,3-tricarboxylate <=> Succinate. (2S,3R)-3-Hydroxybutane-1,2,3-tricarboxylate <=> Pyruvate + Succinate (R00409, EC 4.1.3.30). Catalysed by isocitrate/methylisocitrate lyase: FPZ54_13025.
  L-Galactose <=> L-Galactono-1,4-lactone. L-Galactose + NAD+ <=> L-Galactono-1,4-lactone + NADH + H+ (R07675, EC 1.1.1.122). Catalysed by D-threo-aldose 1-dehydrogenase: FPZ54_00430.
  Glycine <=> 5-Aminolevulinate. Succinyl-CoA + Glycine <=> 5-Aminolevulinate + CoA + CO2 (R00830, EC 2.3.1.37). Catalysed by 5-aminolevulinate synthase: hemA (FPZ54_17160).
  Anthraniloyl-CoA <=> 2-Methylquinolin-4-ol. Anthraniloyl-CoA + 2 Malonyl-CoA <=> 2-Methylquinolin-4-ol + 3 CO2 + 3 CoA (R12049, EC 2.3.1.-). Catalysed by acyl carrier protein: FPZ54_04025, FPZ54_07330.
  Indoleglycerol phosphate <=> Indole. Indoleglycerol phosphate <=> Indole + D-Glyceraldehyde 3-phosphate (R02340, EC 4.2.1.20). Catalysed by tryptophan synthase alpha chain: FPZ54_05205; tryptophan synthase beta chain: trpB.
  Acetate <=> Acetyl-CoA. ATP + Acetate + CoA <=> AMP + Diphosphate + Acetyl-CoA (R00235, EC 6.2.1.1). Catalysed by acetyl-CoA synthetase: acs (FPZ54_05710).
  D-Glucose 1-phosphate <=> UDP-glucose. UTP + D-Glucose 1-phosphate <=> Diphosphate + UDP-glucose (R00289, EC 2.7.7.9). Catalysed by UTP--glucose-1-phosphate uridylyltransferase: galU (FPZ54_16705).
  5,10-Methylenetetrahydrofolate <=> 5-Methyltetrahydrofolate. 5-Methyltetrahydrofolate + NAD+ <=> 5,10-Methylenetetrahydrofolate + NADH + H+ (R07168, EC 1.5.1.54). Catalysed by methylenetetrahydrofolate reductase (NADH): metF (FPZ54_08370), FPZ54_17720.
  IMP <=> Inosine. IMP + H2O <=> Inosine + Orthophosphate (R01126, EC 3.1.3.5). Catalysed by 5'-nucleotidase: FPZ54_10515; 5'/3'-nucleotidase: surE.
  AMP <=> Adenosine. AMP + H2O <=> Adenosine + Orthophosphate (R00183, EC 3.1.3.5). Catalysed by 5'-nucleotidase: FPZ54_10515; 5'/3'-nucleotidase: surE.
  Hypoxanthine <=> Xanthine. Hypoxanthine + NAD+ + H2O <=> Xanthine + NADH + H+ (R01768, EC 1.17.1.4). Catalysed by xanthine dehydrogenase YagR molybdenum-binding subunit: FPZ54_15835; xanthine dehydrogenase YagS FAD-binding subunit: FPZ54_15840; xanthine dehydrogenase YagT iron-sulfur-binding subunit: paoA.
  Thiamin monophosphate <=> Thiamine. Thiamin monophosphate + H2O <=> Thiamine + Orthophosphate (R02135, EC 3.1.3.1). Catalysed by alkaline phosphatase: phoA.
  2-trans,6-trans-Farnesal <=> Farnesoic acid. 2-trans,6-trans-Farnesal + NAD+ + H2O <=> Farnesoic acid + NADH + H+ (R08146, EC 1.2.1.3). Catalysed by aldehyde dehydrogenase (NAD+): FPZ54_07970, FPZ54_18035.
  L-Threonine <=> 2-Oxobutanoate. L-Threonine <=> 2-Oxobutanoate + Ammonia (R00996, EC 4.3.1.19). Catalysed by threonine dehydratase: FPZ54_00965, FPZ54_01270.
  (Gal)1 (GlcNAc)2 (S)1 <=> (Gal)1 (GlcNAc)1 (S)1. G13074 + H2O <=> G01391 + N-Acetyl-D-glucosamine (R07809, EC 3.2.1.52). Catalysed by hexosaminidase: FPZ54_17090.
  (Gal)1 (GlcNAc)2 (S)2 <=> (Gal)1 (GlcNAc)1 (S)1. G13073 + H2O <=> G01391 + N-Acetyl-D-glucosamine 6-sulfate (R07810, EC 3.2.1.52). Catalysed by hexosaminidase: FPZ54_17090.
  L-Tryptophan <=> 7-Chloro-L-tryptophan. L-Tryptophan + FADH2 + Cl- + Oxygen + H+ <=> 7-Chloro-L-tryptophan + FAD + 2 H2O (R09570, EC 1.14.19.9). Catalysed by tryptophan 7-halogenase: FPZ54_00195, FPZ54_02585, FPZ54_02590, FPZ54_11705, FPZ54_11720, FPZ54_11795, FPZ54_11985, FPZ54_15595, FPZ54_17065, FPZ54_17070, FPZ54_17075, FPZ54_18510, FPZ54_18525.
  Ammonia <=> L-Glutamine. ATP + L-Glutamate + Ammonia <=> ADP + Orthophosphate + L-Glutamine (R00253, EC 6.3.1.2). Catalysed by glutamine synthetase: glnA (FPZ54_07915).
  3-Oxopropanoate <=> Acetyl-CoA. 3-Oxopropanoate + CoA + NAD+ <=> Acetyl-CoA + CO2 + NADH + H+ (R00705, EC 1.2.1.18, 1.2.1.27). Catalysed by malonate-semialdehyde dehydrogenase (acetylating) / methylmalonate-semialdehyde dehydrogenase: FPZ54_00885.
  3-Oxopropanoate <=> Acetyl-CoA. 3-Oxopropanoate + CoA + NADP+ <=> Acetyl-CoA + CO2 + NADPH + H+ (R00706, EC 1.2.1.18). Catalysed by malonate-semialdehyde dehydrogenase (acetylating) / methylmalonate-semialdehyde dehydrogenase: FPZ54_00885.
  Palmitoyl-CoA <=> 3-Dehydrosphinganine. Palmitoyl-CoA + L-Serine <=> 3-Dehydrosphinganine + CoA + CO2 (R01281, EC 2.3.1.50). Catalysed by serine palmitoyltransferase: FPZ54_07335.
  Reduced FMN <=> FMN. Reduced FMN + NAD+ <=> FMN + NADH + H+ (R05705, EC 1.5.1.36). Catalysed by flavin reductase (NADH): FPZ54_03500.
  2-Hydroxy-5-carboxymethylmuconate semialdehyde <=> 5-Carboxymethyl-2-hydroxymuconate. 2-Hydroxy-5-carboxymethylmuconate semialdehyde + NAD+ + H2O <=> 5-Carboxymethyl-2-hydroxymuconate + NADH + H+ (R04418, EC 1.1.1.312). Catalysed by 2-hydroxy-4-carboxymuconate semialdehyde hemiacetal dehydrogenase: FPZ54_06140.
  Acetoacetate <=> (R)-3-Hydroxybutanoate. (R)-3-Hydroxybutanoate + NAD+ <=> Acetoacetate + NADH + H+ (R01361, EC 1.1.1.30). Catalysed by 3-hydroxybutyrate dehydrogenase: FPZ54_10905.
  L-Serine <=> Pyruvate. L-Serine <=> Pyruvate + Ammonia (R00220, EC 4.3.1.17, 4.3.1.19). Catalysed by L-serine dehydratase: FPZ54_05100; threonine dehydratase: FPZ54_00965, FPZ54_01270.
  3-Aminopropanal <=> beta-Alanine. 3-Aminopropanal + NAD+ + H2O <=> beta-Alanine + NADH + H+ (R00904, EC 1.2.1.3). Catalysed by aldehyde dehydrogenase (NAD+): FPZ54_07970, FPZ54_18035.
  L-Histidine <=> Hercynine. L-Histidine + 3 S-Adenosyl-L-methionine + H+ <=> Hercynine + 3 S-Adenosyl-L-homocysteine (R01169, EC 2.1.1.44). Catalysed by L-histidine Nalpha-methyltransferase: egtD (FPZ54_16420).
  1D-myo-Inositol 3-phosphate <=> myo-Inositol. 1D-myo-Inositol 3-phosphate + H2O <=> myo-Inositol + Orthophosphate (R01187, EC 3.1.3.25). Catalysed by myo-inositol-1(or 4)-monophosphatase: FPZ54_07240, FPZ54_19450.
  N4-Acetylaminobutanal <=> 4-Acetamidobutanoate. N4-Acetylaminobutanal + NAD+ + H2O <=> 4-Acetamidobutanoate + NADH + H+ (R05050, EC 1.2.1.3). Catalysed by aldehyde dehydrogenase (NAD+): FPZ54_07970, FPZ54_18035.
  1-Acyl-sn-glycerol 3-phosphate <=> Phosphatidate. Phosphatidate + CoA <=> 1-Acyl-sn-glycerol 3-phosphate + Acyl-CoA (R02241, EC 2.3.1.51). Catalysed by 1-acyl-sn-glycerol-3-phosphate acyltransferase: FPZ54_15555.
  2,5-Dioxopentanoate <=> 2-Oxoglutarate. 2,5-Dioxopentanoate + NADP+ + H2O <=> 2-Oxoglutarate + NADPH + H+ (R00264, EC 1.2.1.26, 1.2.1.3). Catalysed by aldehyde dehydrogenase (NAD+): FPZ54_07970, FPZ54_18035; 2,5-dioxopentanoate dehydrogenase: FPZ54_00435.
  (S)-1-Pyrroline-5-carboxylate <=> L-Proline. L-Proline + NAD+ <=> (S)-1-Pyrroline-5-carboxylate + NADH + H+ (R01248, EC 1.5.1.2). Catalysed by pyrroline-5-carboxylate reductase: proC, FPZ54_16930.
  Canthaxanthin <=> Phoenicoxanthin. Canthaxanthin + 2 Reduced ferredoxin + H+ + Oxygen <=> Phoenicoxanthin + 2 Oxidized ferredoxin + H2O (R07568, EC 1.14.15.24). Catalysed by beta-carotene 3-hydroxylase: FPZ54_15430.
  Phoenicoxanthin <=> Astaxanthin. Phoenicoxanthin + 2 Reduced ferredoxin + H+ + Oxygen <=> Astaxanthin + 2 Oxidized ferredoxin + H2O (R07572, EC 1.14.15.24). Catalysed by beta-carotene 3-hydroxylase: FPZ54_15430.
  Succinate semialdehyde <=> Succinate. Succinate semialdehyde + NAD+ + H2O <=> Succinate + NADH + H+ (R00713, EC 1.2.1.16). Catalysed by succinate-semialdehyde dehydrogenase / glutarate-semialdehyde dehydrogenase: FPZ54_08445.
  Succinate semialdehyde <=> Succinate. Succinate semialdehyde + NADP+ + H2O <=> Succinate + NADPH + H+ (R00714, EC 1.2.1.16, 1.2.1.79). Catalysed by succinate-semialdehyde dehydrogenase / glutarate-semialdehyde dehydrogenase: FPZ54_08445.
  1-Acylglycerol <=> Glycerol. 1-Acylglycerol + H2O <=> Glycerol + Fatty acid (R01351, EC 3.1.1.23). Catalysed by acylglycerol lipase: FPZ54_07805.
  L-Arogenate <=> L-Phenylalanine. L-Arogenate <=> L-Phenylalanine + H2O + CO2 (R00691, EC 4.2.1.51). Catalysed by prephenate dehydratase: FPZ54_14210.
  L-Ornithine <=> Putrescine. L-Ornithine <=> Putrescine + CO2 (R00670, EC 4.1.1.17). Catalysed by ornithine decarboxylase: FPZ54_01265.
  D-Arginine <=> 5-Guanidino-2-oxopentanoate. D-Arginine + Acceptor + H2O <=> 5-Guanidino-2-oxopentanoate + Ammonia + Reduced acceptor (R11018, EC 1.4.99.6). Catalysed by D-arginine dehydrogenase: FPZ54_09880.
  UDP-N-acetyl-alpha-D-glucosamine <=> UDP-N-acetyl-D-mannosamine (R00420, EC 5.1.3.14). Catalysed by UDP-N-acetylglucosamine 2-epimerase (non-hydrolysing): FPZ54_16645, FPZ54_16695.
  Hexadecanoic acid <=> Palmitoyl-CoA. ATP + Hexadecanoic acid + CoA <=> AMP + Palmitoyl-CoA + Diphosphate (R01280, EC 6.2.1.3). Catalysed by long-chain-fatty-acid---CoA ligase: FPZ54_08440, FPZ54_10830, FPZ54_11380, FPZ54_15940.
  Ubiquinone + NADH + H+ => Ubiquinol + NAD+. Ubiquinone + NADH + H+ + 4 H+ <=> Ubiquinol + NAD+ + 4 H+ (R11945, EC 7.1.1.2). Catalysed by NADH-quinone oxidoreductase subunit A: FPZ54_19460; NADH-quinone oxidoreductase subunit B: FPZ54_19465; NADH-quinone oxidoreductase subunit C: FPZ54_19470; NADH-quinone oxidoreductase subunit D: FPZ54_19475; NADH-quinone oxidoreductase subunit E: FPZ54_19485; NADH-quinone oxidoreductase subunit F: nuoF (FPZ54_19495); NADH-quinone oxidoreductase subunit G: FPZ54_19520; NADH-quinone oxidoreductase subunit H: nuoH (FPZ54_19530); NADH-quinone oxidoreductase subunit I: nuoI (FPZ54_19540); NADH-quinone oxidoreductase subunit J: FPZ54_19545; NADH-quinone oxidoreductase subunit K: nuoK (FPZ54_19550); NADH-quinone oxidoreductase subunit L: nuoL (FPZ54_19555); NADH-quinone oxidoreductase subunit M: FPZ54_19560; NADH-quinone oxidoreductase subunit N: nuoN (FPZ54_19565).
  D-Ribose 5-phosphate <=> 5-Phospho-alpha-D-ribose 1-diphosphate. ATP + D-Ribose 5-phosphate <=> AMP + 5-Phospho-alpha-D-ribose 1-diphosphate (R01049, EC 2.7.6.1). Catalysed by ribose-phosphate pyrophosphokinase: FPZ54_15415.
  2-Oxoadipate <=> Glutaryl-CoA. 2-Oxoadipate + CoA + NAD+ <=> Glutaryl-CoA + CO2 + NADH + H+ (R01933, EC 1.2.1.-). Catalysed by dihydrolipoyl dehydrogenase: lpdA; 2-oxoglutarate dehydrogenase E2 component (dihydrolipoamide succinyltransferase): odhB.
  Malonyl-[acyl-carrier protein] + Hexadecanoyl-[acp] <=> 3-Oxostearoyl-[acp]. Hexadecanoyl-[acp] + Malonyl-[acyl-carrier protein] <=> 3-Oxostearoyl-[acp] + Acyl-carrier protein + CO2 (R07762, EC 2.3.1.179). Catalysed by 3-oxoacyl-[acyl-carrier-protein] synthase II: fabF.
  3-Oxostearoyl-[acp] <=> (3R)-3-Hydroxyoctadecanoyl-[acyl-carrier protein]. 3-Oxostearoyl-[acp] + NADPH + H+ <=> (3R)-3-Hydroxyoctadecanoyl-[acyl-carrier protein] + NADP+ (R07763, EC 1.1.1.100). Catalysed by 3-oxoacyl-[acyl-carrier protein] reductase: FPZ54_03260, fabG, FPZ54_09585, FPZ54_09640, FPZ54_10815.
  (3R)-3-Hydroxyoctadecanoyl-[acyl-carrier protein] <=> (2E)-Octadecenoyl-[acp]. (3R)-3-Hydroxyoctadecanoyl-[acyl-carrier protein] <=> (2E)-Octadecenoyl-[acp] + H2O (R07764, EC 2.3.1.-, 4.2.1.-). Catalysed by 3-hydroxyacyl-[acyl-carrier-protein] dehydratase: fabZ.
  (2E)-Octadecenoyl-[acp] <=> Octadecanoyl-[acyl-carrier protein]. (2E)-Octadecenoyl-[acp] + NADH + H+ <=> Octadecanoyl-[acyl-carrier protein] + NAD+ (R07765, EC 1.3.1.9). Catalysed by enoyl-[acyl-carrier protein] reductase I: fabI; enoyl-[acyl-carrier protein] reductase II: FPZ54_17530.
  Retinol <=> Retinal. Retinol + NAD+ <=> Retinal + NADH + H+ (R02124, EC 1.1.1.1). Catalysed by S-(hydroxymethyl)glutathione dehydrogenase / alcohol dehydrogenase: FPZ54_12120, FPZ54_19050; alcohol dehydrogenase, propanol-preferring: adhP (FPZ54_09065).
  Links beta-Carotene and Zeaxanthin. beta-Carotene + 4 Reduced ferredoxin + 2 H+ + 2 Oxygen <=> Zeaxanthin + 4 Oxidized ferredoxin + 2 H2O (R09747, EC 1.14.15.24). Catalysed by beta-carotene 3-hydroxylase: FPZ54_15430.
  CoA <=> Acyl-carrier protein. CoA + Apo-[acyl-carrier protein] <=> Adenosine 3',5'-bisphosphate + Acyl-carrier protein (R01625, EC 2.7.8.7). Catalysed by holo-[acyl-carrier protein] synthase: FPZ54_15205.
  Pantetheine 4'-phosphate <=> Dephospho-CoA. Dephospho-CoA + H2O <=> Pantetheine 4'-phosphate + AMP (R03036, EC 3.6.1.9). Catalysed by nucleoside triphosphate diphosphatase: mazG (FPZ54_04620).
  Acetoacetyl-CoA <=> Acetoacetate. Succinyl-CoA + Acetoacetate <=> Succinate + Acetoacetyl-CoA (R00410, EC 2.8.3.5). Catalysed by 3-oxoacid CoA-transferase subunit A: FPZ54_01815; 3-oxoacid CoA-transferase subunit B: FPZ54_01825.
  Acetoacetyl-CoA <=> Acetoacetate. ATP + Acetoacetate + CoA <=> AMP + Diphosphate + Acetoacetyl-CoA (R01357, EC 6.2.1.16). Catalysed by acetoacetyl-CoA synthetase: FPZ54_12620.
  Acetoacetyl-CoA <=> (S)-3-Hydroxybutanoyl-CoA. (S)-3-Hydroxybutanoyl-CoA + NADP+ <=> Acetoacetyl-CoA + NADPH + H+ (R01976, EC 1.1.1.157). Catalysed by 3-hydroxybutyryl-CoA dehydrogenase: FPZ54_12615, FPZ54_17630.
  (R)-3-Hydroxybutanoyl-CoA <=> Poly-beta-hydroxybutyrate. n (R)-3-Hydroxybutanoyl-CoA <=> Poly-beta-hydroxybutyrate + n CoA (R04254, EC 2.3.1.304). Catalysed by poly[(R)-3-hydroxyalkanoate] polymerase subunit PhaC: FPZ54_08275, phaC (FPZ54_10540).
  Poly-beta-hydroxybutyrate <=> (R)-3-((R)-3-Hydroxybutanoyloxy)butanoate. Poly-beta-hydroxybutyrate + H2O <=> Poly[(R)-3-hydroxybutanoate]x + (R)-3-((R)-3-Hydroxybutanoyloxy)butanoate (R05118, EC 3.1.1.75). Catalysed by poly(3-hydroxybutyrate) depolymerase: FPZ54_09765.
  Episterol <=> 5,7,24(28)-Ergostatrienol. Episterol + 2 Ferrocytochrome b5 + Oxygen + 2 H+ <=> 5,7,24(28)-Ergostatrienol + 2 Ferricytochrome b5 + 2 H2O (R07505). Catalysed by Delta7-sterol 5-desaturase: FPZ54_16445.
  Propanoyl-CoA <=> 2-Methylacetoacetyl-CoA. Propanoyl-CoA + Acetyl-CoA <=> CoA + 2-Methylacetoacetyl-CoA (R00927, EC 2.3.1.16). Catalysed by acetyl-CoA acyltransferase: FPZ54_14760, FPZ54_18705.
  Propanoyl-CoA <=> Enzyme N6-(S-propyldihydrolipoyl)lysine. Propanoyl-CoA + Enzyme N6-(dihydrolipoyl)lysine <=> CoA + Enzyme N6-(S-propyldihydrolipoyl)lysine (R10998, EC 2.3.1.168). Catalysed by 2-oxoisovalerate dehydrogenase E2 component (dihydrolipoyl transacylase): FPZ54_15400.
  2,5-Dichloro-4-oxohex-2-enedioate <=> 2,5-Dichloro-carboxymethylenebut-2-en-4-olide. 2,5-Dichloro-carboxymethylenebut-2-en-4-olide + H2O <=> 2,5-Dichloro-4-oxohex-2-enedioate (R06835, EC 3.1.1.45). Catalysed by carboxymethylenebutenolidase: FPZ54_14545.
  L-Glutamate <=> L-Glutamine. L-Glutamine + H2O <=> L-Glutamate + Ammonia (R00256, EC 3.5.1.2, 6.3.5.5). Catalysed by carbamoyl-phosphate synthase large subunit: carB; carbamoyl-phosphate synthase small subunit: carA; phosphoribosylformylglycinamidine synthase subunit PurQ / glutaminase: purQ.
  L-Glutamate <=> D-Glutamate (R00260, EC 5.1.1.3). Catalysed by glutamate racemase: FPZ54_17165.
  2-Oxoglutarate <=> L-Glutamate. 2 L-Glutamate + NADP+ <=> L-Glutamine + 2-Oxoglutarate + NADPH + H+ (R00114, EC 1.4.1.13). Catalysed by glutamate synthase (NADPH) large chain: gltB.
  L-Glutamate <=> (S)-1-Pyrroline-5-carboxylate. (S)-1-Pyrroline-5-carboxylate + NAD+ + 2 H2O <=> L-Glutamate + NADH + H+ (R00707, EC 1.2.1.88). Catalysed by RHH-type transcriptional regulator, proline utilization regulon repressor / proline dehydrogenase / delta 1-pyrroline-5-carboxylate dehydrogenase: putA.
  2-Oxoglutarate <=> L-Glutamate. L-Glutamate + NAD+ + H2O <=> 2-Oxoglutarate + Ammonia + NADH + H+ (R00243, EC 1.4.1.2). Catalysed by glutamate dehydrogenase: FPZ54_16840.
  (4R)-4-Hydroxy-2-oxoglutarate <=> L-erythro-4-Hydroxyglutamate. L-erythro-4-Hydroxyglutamate + 2-Oxoglutarate <=> (4R)-4-Hydroxy-2-oxoglutarate + L-Glutamate (R05052, EC 2.6.1.1). Catalysed by aspartate aminotransferase: FPZ54_14335.
  L-erythro-4-Hydroxyglutamate <=> L-1-Pyrroline-3-hydroxy-5-carboxylate. L-1-Pyrroline-3-hydroxy-5-carboxylate + NAD+ + 2 H2O <=> L-erythro-4-Hydroxyglutamate + NADH + H+ (R04444, EC 1.2.1.88). Catalysed by RHH-type transcriptional regulator, proline utilization regulon repressor / proline dehydrogenase / delta 1-pyrroline-5-carboxylate dehydrogenase: putA.
  L-erythro-4-Hydroxyglutamate <=> L-1-Pyrroline-3-hydroxy-5-carboxylate. L-1-Pyrroline-3-hydroxy-5-carboxylate + NADP+ + 2 H2O <=> L-erythro-4-Hydroxyglutamate + NADPH + H+ (R04445, EC 1.2.1.88). Catalysed by RHH-type transcriptional regulator, proline utilization regulon repressor / proline dehydrogenase / delta 1-pyrroline-5-carboxylate dehydrogenase: putA.
  L-erythro-4-Hydroxyglutamate <=> L-4-Hydroxyglutamate semialdehyde. L-erythro-4-Hydroxyglutamate + NADH + H+ <=> L-4-Hydroxyglutamate semialdehyde + NAD+ + H2O (R05051, EC 1.2.1.88). Catalysed by RHH-type transcriptional regulator, proline utilization regulon repressor / proline dehydrogenase / delta 1-pyrroline-5-carboxylate dehydrogenase: putA.
  Hydroxypyruvate <=> 2-Hydroxy-3-oxopropanoate (R01394, EC 5.3.1.22). Catalysed by hydroxypyruvate isomerase: FPZ54_09260, FPZ54_10785.
  Glycine <=> L-Threonine. L-Threonine <=> Glycine + Acetaldehyde (R00751, EC 4.1.2.48). Catalysed by threonine aldolase: FPZ54_13225.
  alpha-Aminopropiononitrile <=> Alanine. alpha-Aminopropiononitrile + 2 H2O <=> Alanine + Ammonia (R03542, EC 3.5.5.1). Catalysed by nitrilase: FPZ54_13505.
  gamma-Amino-gamma-cyanobutanoate <=> Glutamate. gamma-Amino-gamma-cyanobutanoate + 2 H2O <=> Glutamate + Ammonia (R01887, EC 3.5.5.1). Catalysed by nitrilase: FPZ54_13505.
  (S)-Lactate <=> Acetate. (S)-Lactate + Oxygen <=> Acetate + CO2 + H2O (R00319, EC 1.13.12.4). Catalysed by lactate 2-monooxygenase: FPZ54_11690.
  Acetate <=> Acetyl-CoA. ATP + Acetate + CoA <=> ADP + Acetyl-CoA + Orthophosphate (R00229, EC 6.2.1.13). Catalysed by acetate---CoA ligase (ADP-forming): FPZ54_06260, FPZ54_18005.
  Acetate <=> Acetyl adenylate. ATP + Acetate <=> Diphosphate + Acetyl adenylate (R00316, EC 6.2.1.1). Catalysed by acetyl-CoA synthetase: acs.
  Acetyl adenylate <=> Acetyl-CoA. Acetyl adenylate + CoA <=> AMP + Acetyl-CoA (R00236, EC 6.2.1.1). Catalysed by acetyl-CoA synthetase: acs.
  Acetaldehyde <=> Acetate. Acetaldehyde + NAD+ + H2O <=> Acetate + NADH + H+ (R00710, EC 1.2.1.3). Catalysed by aldehyde dehydrogenase (NAD+): FPZ54_07970, FPZ54_18035.
  Acetaldehyde <=> Acetate. Acetaldehyde + NADP+ + H2O <=> Acetate + NADPH + H+ (R00711, EC 1.2.1.-). Catalysed by aldehyde dehydrogenase: FPZ54_09070.
  alpha-D-Ribose 1,2-cyclic phosphate 5-phosphate <=> D-Ribose 1,5-bisphosphate. alpha-D-Ribose 1,2-cyclic phosphate 5-phosphate + H2O <=> D-Ribose 1,5-bisphosphate (R10205, EC 3.1.4.55). Catalysed by phosphoribosyl 1,2-cyclic phosphate phosphodiesterase: FPZ54_04610.
  Acetyl phosphate <=> Acetate. Acetyl phosphate + H2O <=> Acetate + Orthophosphate (R00317, EC 3.6.1.7). Catalysed by acylphosphatase: FPZ54_04790.
  Pyruvate <=> L-Cysteine. L-Cysteine + H2O <=> Hydrogen sulfide + Pyruvate + Ammonia (R00782, EC 4.4.1.13, 4.4.1.28). Catalysed by cysteine-S-conjugate beta-lyase: metC; L-cysteine desulfidase: FPZ54_13405.
  L-Cystine <=> Thiocysteine. L-Cystine + H2O <=> Pyruvate + Ammonia + Thiocysteine (R02408, EC 4.4.1.13). Catalysed by cysteine-S-conjugate beta-lyase: metC.
  L-Cysteate <=> 3-Sulfopyruvate. L-Cysteate + 2-Oxoglutarate <=> 3-Sulfopyruvate + L-Glutamate (R02433, EC 2.6.1.1). Catalysed by aspartate aminotransferase: FPZ54_14335.
  D-Alanine <=> D-Alanyl-D-alanine. ATP + 2 D-Alanine <=> ADP + Orthophosphate + D-Alanyl-D-alanine (R01150, EC 6.3.2.4). Catalysed by D-alanine-D-alanine ligase: FPZ54_07530.
  Pyruvate <=> Mercaptopyruvate. Mercaptopyruvate + Thioredoxin <=> Hydrogen sulfide + Pyruvate + Thioredoxin disulfide (R03105, EC 2.8.1.2). Catalysed by thiosulfate/3-mercaptopyruvate sulfurtransferase: sseA (FPZ54_18390).
  3-Sulfinylpyruvate <=> 3-Sulfino-L-alanine. 3-Sulfino-L-alanine + 2-Oxoglutarate <=> 3-Sulfinylpyruvate + L-Glutamate (R02619, EC 2.6.1.1). Catalysed by aspartate aminotransferase: FPZ54_14335.
  L-Cysteine + [Enzyme]-cysteine <=> [Enzyme]-S-sulfanylcysteine. [Enzyme]-cysteine + L-Cysteine <=> [Enzyme]-S-sulfanylcysteine + L-Alanine (R07460, EC 2.8.1.7). Catalysed by cysteine desulfurase: FPZ54_01330, FPZ54_01335.
  Mercaptopyruvate <=> L-Cysteine. L-Cysteine + 2-Oxoglutarate <=> Mercaptopyruvate + Glutamate (R00896, EC 2.6.1.1). Catalysed by aspartate aminotransferase: FPZ54_14335.
  Phosphoenolpyruvate <=> Pyruvate. Nucleoside triphosphate + Pyruvate <=> NDP + Phosphoenolpyruvate (R02320, EC 2.7.1.40). Catalysed by pyruvate kinase: pyk.
  Oxaloacetate <=> L-Aspartate. L-Aspartate + H2O + Oxygen <=> Oxaloacetate + Ammonia + Hydrogen peroxide (R00357, EC 1.4.3.16). Catalysed by L-aspartate oxidase: nadB.
  Glyoxylate <=> Glycolate. Glycolate + NAD+ <=> Glyoxylate + NADH + H+ (R00717, EC 1.1.1.26). Catalysed by glyoxylate reductase: FPZ54_11450.
  2-Oxoglutarate <=> Succinyl-CoA. 2-Oxoglutarate + CoA + NAD+ <=> Succinyl-CoA + CO2 + NADH + H+ (R08549, EC 1.2.1.105). Catalysed by 2-oxoglutarate dehydrogenase E1 component: FPZ54_09690; dihydrolipoyl dehydrogenase: lpdA; 2-oxoglutarate dehydrogenase E2 component (dihydrolipoamide succinyltransferase): odhB.
  D-Glutamate <=> D-Glutamine. D-Glutamine + H2O <=> D-Glutamate + Ammonia (R01579, EC 3.5.1.2). Catalysed by phosphoribosylformylglycinamidine synthase subunit PurQ / glutaminase: purQ.
  Succinate semialdehyde <=> 2,4-Dihydroxyhept-2-enedioate. Succinate semialdehyde + Pyruvate <=> 2,4-Dihydroxyhept-2-enedioate (R01647, EC 4.1.2.52). Catalysed by 4-hydroxy-2-oxoheptanedioate aldolase: FPZ54_17950.
  2-Methylpropanoyl-CoA <=> 2-Methylprop-2-enoyl-CoA. 2-Methylpropanoyl-CoA + Acceptor <=> 2-Methylprop-2-enoyl-CoA + Reduced acceptor (R02661, EC 1.3.8.7). Catalysed by acyl-CoA dehydrogenase: FPZ54_19045.
  2-Methylprop-2-enoyl-CoA <=> (S)-3-Hydroxyisobutyryl-CoA. 2-Methylprop-2-enoyl-CoA + H2O <=> (S)-3-Hydroxyisobutyryl-CoA (R04224, EC 4.2.1.17). Catalysed by enoyl-CoA hydratase: FPZ54_00915.
  (S)-3-Hydroxyisobutyrate <=> (S)-Methylmalonate semialdehyde. (S)-3-Hydroxyisobutyrate + NAD+ <=> (S)-Methylmalonate semialdehyde + NADH + H+ (R05066, EC 1.1.1.31). Catalysed by 3-hydroxyisobutyrate dehydrogenase: mmsB (FPZ54_00920).
  (S)-Methylmalonate semialdehyde <=> Propanoyl-CoA. (S)-Methylmalonate semialdehyde + CoA + NAD+ <=> Propanoyl-CoA + CO2 + NADH + H+ (R00935, EC 1.2.1.27). Catalysed by malonate-semialdehyde dehydrogenase (acetylating) / methylmalonate-semialdehyde dehydrogenase: FPZ54_00885.
  (S)-Methylmalonate semialdehyde <=> Methylmalonate. (S)-Methylmalonate semialdehyde + NAD+ + H2O <=> Methylmalonate + NADH + H+ (R03869, EC 1.2.1.3). Catalysed by aldehyde dehydrogenase (NAD+): FPZ54_07970, FPZ54_18035.
  2-Methylpropanoyl-CoA <=> [Dihydrolipoyllysine-residue (2-methylpropanoyl)transferase] S-(2-methylpropanoyl)dihydrolipoyllysine. 2-Methylpropanoyl-CoA + Enzyme N6-(dihydrolipoyl)lysine <=> CoA + [Dihydrolipoyllysine-residue (2-methylpropanoyl)transferase] S-(2-methylpropanoyl)dihydrolipoyllysine (R02662, EC 2.3.1.168). Catalysed by 2-oxoisovalerate dehydrogenase E2 component (dihydrolipoyl transacylase): FPZ54_15400.
  D-Phenylalanine <=> Phenylpyruvate. D-Phenylalanine + H2O + Quinone <=> Phenylpyruvate + Ammonia + Hydroquinone (R01374, EC 1.4.5.1). Catalysed by D-amino-acid dehydrogenase: FPZ54_18770.
  Phenylpyruvate <=> 2-Hydroxyphenylacetate. Phenylpyruvate + Oxygen <=> 2-Hydroxyphenylacetate + CO2 (R01372, EC 1.13.11.27). Catalysed by 4-hydroxyphenylpyruvate dioxygenase: hppD.
  2-Phenylacetamide <=> Phenylacetic acid. 2-Phenylacetamide + H2O <=> Phenylacetic acid + Ammonia (R02540, EC 3.5.1.4). Catalysed by amidase: FPZ54_01245, FPZ54_09295.
  L-Phenylalanine <=> 2-Phenylacetamide. L-Phenylalanine + Oxygen <=> 2-Phenylacetamide + CO2 (R00698, EC 1.11.1.21). Catalysed by catalase-peroxidase: katG (FPZ54_00535).
  L-Phenylalanine <=> L-Tyrosine. Tetrahydrobiopterin + L-Phenylalanine + Oxygen <=> Dihydrobiopterin + L-Tyrosine + H2O (R01795, EC 1.14.16.1). Catalysed by phenylalanine-4-hydroxylase: FPZ54_09570.
  4-Hydroxyphenylacetate <=> 3,4-Dihydroxyphenylacetate. 4-Hydroxyphenylacetate + Oxygen + NADH + H+ <=> 3,4-Dihydroxyphenylacetate + NAD+ + H2O (R02698, EC 1.14.14.9). Catalysed by flavin reductase (NADH): FPZ54_03500.
  Mandelonitrile <=> Prunasin. Prunasin + H2O <=> Mandelonitrile + D-Glucose (R02558, EC 3.2.1.21). Catalysed by beta-glucosidase: FPZ54_00200, FPZ54_09200, FPZ54_11710, FPZ54_11770, FPZ54_11775, FPZ54_15495, FPZ54_18500.
  Prunasin <=> Amygdalin. Prunasin + D-Glucose <=> Amygdalin + H2O (R02985, EC 3.2.1.21). Catalysed by beta-glucosidase: FPZ54_00200, FPZ54_09200, FPZ54_11710, FPZ54_11770, FPZ54_11775, FPZ54_15495, FPZ54_18500.
  Isoquercitrin <=> Rutin. Rutin + H2O <=> Isoquercitrin + beta-L-Rhamnose (R13063, EC 3.2.1.40). Catalysed by alpha-L-rhamnosidase: FPZ54_00340.
  Quercetin <=> Isoquercitrin. Isoquercitrin + H2O <=> Quercetin + beta-D-Glucose (R13065, EC 3.2.1.21). Catalysed by beta-glucosidase: FPZ54_00200, FPZ54_09200, FPZ54_11710, FPZ54_11770, FPZ54_11775, FPZ54_15495, FPZ54_18500.
  Feruloyl-CoA <=> 4-Hydroxy-3-methoxyphenyl-beta-hydroxypropanoyl-CoA. Feruloyl-CoA + H2O <=> 4-Hydroxy-3-methoxyphenyl-beta-hydroxypropanoyl-CoA (R05772, EC 4.1.2.61). Catalysed by feruloyl-CoA hydratase/lyase: FPZ54_06255, FPZ54_18010.
  4-Hydroxy-3-methoxyphenyl-beta-hydroxypropanoyl-CoA <=> 4-Hydroxy-3-methoxy-benzaldehyde. 4-Hydroxy-3-methoxyphenyl-beta-hydroxypropanoyl-CoA <=> 4-Hydroxy-3-methoxy-benzaldehyde + Acetyl-CoA (R05773, EC 4.1.2.61). Catalysed by feruloyl-CoA hydratase/lyase: FPZ54_06255, FPZ54_18010.
  4-Coumaryl alcohol <=> p-Hydroxyphenyl lignin (R04007, EC 1.11.1.21). Catalysed by catalase-peroxidase: katG.
  Coniferyl alcohol <=> Guaiacyl lignin (R02596, EC 1.11.1.21). Catalysed by catalase-peroxidase: katG.
  Sinapyl alcohol <=> Syringyl lignin (R03919, EC 1.11.1.21). Catalysed by catalase-peroxidase: katG.
  Itaconate <=> Itaconyl-CoA. ATP + Itaconate + CoA <=> ADP + Orthophosphate + Itaconyl-CoA (R02404, EC 6.2.1.5). Catalysed by succinyl-CoA synthetase alpha subunit: sucD; succinyl-CoA synthetase beta subunit: sucC.
  GTP <=> GMP. GTP + H2O <=> GMP + Diphosphate (R00426, EC 3.6.1.9). Catalysed by nucleoside triphosphate diphosphatase: mazG.
  GTP <=> Guanosine 3'-diphosphate 5'-triphosphate. ATP + GTP <=> AMP + Guanosine 3'-diphosphate 5'-triphosphate (R00429, EC 2.7.6.5). Catalysed by GTP diphosphokinase / guanosine-3',5'-bis(diphosphate) 3'-diphosphatase: FPZ54_10570.
  Guanosine 3'-diphosphate 5'-triphosphate <=> Guanosine 3',5'-bis(diphosphate). Guanosine 3'-diphosphate 5'-triphosphate + H2O <=> Guanosine 3',5'-bis(diphosphate) + Orthophosphate (R03409, EC 3.6.1.11, 3.6.1.40). Catalysed by exopolyphosphatase / guanosine-5'-triphosphate,3'-diphosphate pyrophosphatase: FPZ54_05125, FPZ54_17355.
  Guanosine 3',5'-bis(diphosphate) <=> GDP. Guanosine 3',5'-bis(diphosphate) + H2O <=> GDP + Diphosphate (R00336, EC 3.1.7.2). Catalysed by GTP diphosphokinase / guanosine-3',5'-bis(diphosphate) 3'-diphosphatase: FPZ54_10570.
  GDP <=> GTP. GTP + Pyruvate <=> GDP + Phosphoenolpyruvate (R00430, EC 2.7.1.40). Catalysed by pyruvate kinase: pyk.
  Xanthosine 5'-phosphate <=> Xanthosine. Xanthosine 5'-phosphate + H2O <=> Xanthosine + Orthophosphate (R02719, EC 3.1.3.5). Catalysed by 5'-nucleotidase: FPZ54_10515; 5'/3'-nucleotidase: surE.
  dGTP <=> dGMP. dGTP + H2O <=> dGMP + Diphosphate (R01855, EC 3.6.1.-). Catalysed by XTP/dITP diphosphohydrolase: rdgB (FPZ54_11020).
  dGTP <=> Deoxyguanosine. dGTP + H2O <=> Deoxyguanosine + Triphosphate (R01856, EC 3.1.5.1). Catalysed by dGTPase: FPZ54_07505.
  Deoxyguanosine <=> dGMP. dGMP + H2O <=> Deoxyguanosine + Orthophosphate (R01968, EC 3.1.3.5). Catalysed by 5'-nucleotidase: FPZ54_10515; 5'/3'-nucleotidase: surE.
  Dihydrofolate <=> Folate. Dihydrofolate + NAD+ <=> Folate + NADH + H+ (R02235, EC 1.5.1.3). Catalysed by dihydrofolate reductase: FPZ54_18130.
  Folate <=> Tetrahydrofolate. Tetrahydrofolate + 2 NAD+ <=> Folate + 2 NADH + 2 H+ (R00937, EC 1.5.1.3). Catalysed by dihydrofolate reductase: FPZ54_18130.
  Tetrahydrofolate <=> 10-Formyltetrahydrofolate. 10-Formyltetrahydrofolate + H2O <=> Formate + Tetrahydrofolate (R00944, EC 3.5.1.10). Catalysed by formyltetrahydrofolate deformylase: purU (FPZ54_08790), purU (FPZ54_17715).
  Folinic acid <=> 5,10-Methenyltetrahydrofolate. ATP + Folinic acid + H+ <=> ADP + Orthophosphate + 5,10-Methenyltetrahydrofolate (R02301, EC 6.3.3.2). Catalysed by 5-formyltetrahydrofolate cyclo-ligase: FPZ54_19365.
  Tetrahydrofolate <=> 10-Formyltetrahydrofolate. L-Methionyl-tRNA + 10-Formyltetrahydrofolate <=> Tetrahydrofolate + N-Formylmethionyl-tRNA (R03940, EC 2.1.2.9). Catalysed by methionyl-tRNA formyltransferase: FPZ54_01780.
  Tetrahydrofolate <=> 5,10-Methenyltetrahydrofolate. 5'-Phosphoribosylglycinamide + 5,10-Methenyltetrahydrofolate + H2O <=> 5'-Phosphoribosyl-N-formylglycinamide + Tetrahydrofolate (R04326, EC 2.1.2.2). Catalysed by phosphoribosylglycinamide formyltransferase 1: FPZ54_05150.
  Folate <=> Tetrahydrofolate. Tetrahydrofolate + 2 NADP+ <=> Folate + 2 NADPH + 2 H+ (R00940, EC 1.5.1.3). Catalysed by dihydrofolate reductase: FPZ54_18130.
  Dihydrofolate <=> Folate. Dihydrofolate + NADP+ <=> Folate + NADPH + H+ (R02236, EC 1.5.1.3). Catalysed by dihydrofolate reductase: FPZ54_18130.
  Thiosulfate <=> Sulfite. Thiosulfate + Cyanide ion <=> Sulfite + Thiocyanate (R01931, EC 2.8.1.1). Catalysed by thiosulfate/3-mercaptopyruvate sulfurtransferase: sseA.
  AMP <=> Adenine. AMP + H2O <=> Adenine + D-Ribose 5-phosphate (R00182, EC 3.2.2.4). Catalysed by AMP nucleosidase: FPZ54_01595.
  AMP <=> Adenine. AMP + Diphosphate <=> Adenine + 5-Phospho-alpha-D-ribose 1-diphosphate (R00190, EC 2.4.2.7). Catalysed by adenine phosphoribosyltransferase: FPZ54_10035.
  ATP <=> AMP. ATP + H2O <=> AMP + Diphosphate (R00087, EC 3.6.1.9). Catalysed by nucleoside triphosphate diphosphatase: mazG.
  dATP <=> dADP. dATP + Pyruvate <=> dADP + Phosphoenolpyruvate (R01138, EC 2.7.1.40). Catalysed by pyruvate kinase: pyk.
